One subsystem of ModelinRefCondition_pppg9 (SystemsBioinformatics/cbmpy), a genome-scale metabolic model of an organism or community that the file does not name: 3 reactions.
The model file names no subsystems; reactions are grouped by the subsystem or pathway that their identifiers have in BiGG, VMH, KEGG or MetaCyc, so a group may be only a fragment of its pathway.

1. acid phosphatase (FMN), EC 3.1.3.102, 3.1.3.2
   H2O + FMN => Phosphate + Riboflavin  (cytosol)

2. GTP cyclohydrolase II
   3 H2O + GTP => 2 H+ + Diphosphate + Formate + 2,5-Diamino-6-hydroxy-4-(5'-phosphoribosylamino)-pyrimidine  (cytosol)

3. diaminohydroxyphosphoribosylaminopyrimidine deaminase
   H+ + H2O + 2,5-Diamino-6-hydroxy-4-(5'-phosphoribosylamino)-pyrimidine => Ammonium + 5-Amino-6-(5'-phosphoribosylamino)uracil  (cytosol)

Subsystem: Riboflavin metabolism